P3_A9 (Mvgnu/glyclact): Fructose and mannose metabolism
Organism: an organism or community that the file does not name
6 reactions and 6 genes.
The model file names no subsystems; reactions are grouped by the subsystem or pathway that their identifiers have in BiGG, VMH, KEGG or MetaCyc, so a group may be only a fragment of its pathway.

reaction | equation | compartment | EC | gene rule | PMID
A6PAG | ATP + D-Galactose -> ADP + D-Galactose 6-phosphate + H+ | cytosol | - | - | -
CD6P | CTP + D-Fructose 6-phosphate -> CDP + D-Fructose 1,6-bisphosphate + H+ | cytosol | - | IEIDKBMP_00073 | -
FBA2: D Fructose 1 phosphate D glyceraldehyde 3 phosphate lyase | D-Fructose 1-phosphate <-> Dihydroxyacetone phosphate + D-Glyceraldehyde | cytosol | 4.1.2.13 | IEIDKBMP_06186 | -
ID6P | D-Fructose 6-phosphate + ITP -> D-Fructose 1,6-bisphosphate + H+ + IDP | cytosol | - | IEIDKBMP_00073 | -
SBTD_D2: D sorbitol dehydrogenase  D fructose producing | NAD+ + D-Sorbitol -> D-Fructose + H+ + NADH | cytosol | 1.1.1.14, 1.1.1.15 | IEIDKBMP_00851 or IEIDKBMP_01225 or IEIDKBMP_02678 or IEIDKBMP_03117 | -
r0191: UTP:D-fructose-6-phosphate 1-phosphotransferase EC:2.7.1.11 | D-Fructose 6-phosphate + UTP -> D-Fructose 1,6-bisphosphate + H+ + UDP | cytosol | - | IEIDKBMP_00073 | -